Organism: Saccharomyces cerevisiae S288C
Source: YMDB

## Reactions of these enzymes among the pathway's metabolites
1. PE(14:1(9Z)/16:0) + S-Adenosylmethionine => PE-NMe(14:1(9Z)/16:0) + Hydrogen Ion + S-Adenosylhomocysteine; enzyme: Phosphatidylethanolamine N-methyltransferase (PEM1)
2. PE-NMe(14:1(9Z)/16:0) + S-Adenosylmethionine => PE-NMe2(14:1(9Z)/16:0) + S-Adenosylhomocysteine + Hydrogen Ion; enzyme: Methylene-fatty-acyl-phospholipid synthase (OPI3)
3. PE-NMe2(14:1(9Z)/16:0) + S-Adenosylmethionine => S-Adenosylhomocysteine + Hydrogen Ion + PC(14:1(9Z)/16:0); enzyme: Methylene-fatty-acyl-phospholipid synthase (OPI3)
4. PE-NMe(14:1(9Z)/16:0) + S-Adenosyl-L-methionine => PE-NMe2(14:1(9Z)/16:0) + S-Adenosylhomocysteine + hydron; enzyme: Methylene-fatty-acyl-phospholipid synthase (OPI3)

## Proteins
Phosphatidylethanolamine N-methyltransferase (PEM1, YGR157W, P05374); Methylene-fatty-acyl-phospholipid synthase (OPI3, YJR073C, P05375)

## Metabolites
S-Adenosylhomocysteine; S-Adenosylmethionine; S-Adenosyl-L-methionine; hydron; PA(16:0/16:1(9Z)); PE(14:1(9Z)/16:0); PC(14:1(9Z)/16:0); PE-NMe2(14:1(9Z)/16:0); PE-NMe(14:1(9Z)/16:0)

Pathway: Phosphatidylcholine biosynthesis PC(14:1(9Z)/16:0) (PW002833)